Reactions with no subsystem in an organism or community that the file does not name (part 9 of 10)
Subsystem of constrainedNodule (diCenzo-Lab/011_2023_Soybean_FBA), a genome-scale metabolic model of an organism or community that the file does not name. It holds 1435 reactions and 5273 genes.

1152. Root_R_1.8.4.9-RXN_p
   Root_APS + 2 Root_GLUTATHIONE => Root_AMP + Root_OXIDIZED-GLUTATHIONE + 2 Root_PROTON + Root_SO3  (compartment p)

1153. Root_R_DIAMINOPIMDECARB-RXN_p
   Root_MESO-DIAMINOPIMELATE + Root_PROTON => Root_CARBON-DIOXIDE + Root_LYS  (compartment p)
   Genes: Root_GN7V-48527 or Root_GN7V-49007 or Root_GN7V-52951 or Root_GN7V-58859

1154. Root_R_DXS-RXN_p
   Root_GAP + Root_PROTON + Root_PYRUVATE => Root_CARBON-DIOXIDE + Root_DEOXYXYLULOSE-5P  (compartment p)
   Genes: Root_GN7V-41974 or Root_GN7V-44070 or Root_GN7V-48057 or Root_GN7V-48821 or Root_GN7V-49960 or Root_GN7V-52983 or Root_GN7V-53395 or Root_GN7V-55079 or Root_GN7V-55866 or Root_GN7V-57751 or Root_GN7V-60312 or Root_GN7V-62289 or Root_GN7V-63125

1155. Root_R_GLYOXYLATE-REDUCTASE-NADP+-RXN_p
   Root_GLYOX + Root_NADPH + Root_PROTON => Root_GLYCOLLATE + Root_NADP  (compartment p)
   Genes: Root_GN7V-64068 or Root_GN7V-56462 or Root_GN7V-64381 or Root_GN7V-60593 or Root_GN7V-42099 or Root_GN7V-41339 or Root_GN7V-60785 or Root_GN7V-45870

1156. Root_R_HOMOSERDEHYDROG-RXN-NAD_p
   Root_L-ASPARTATE-SEMIALDEHYDE + Root_NADH + Root_PROTON => Root_HOMO-SER + Root_NAD  (compartment p)
   Genes: Root_GN7V-44119 or Root_GN7V-48979 or Root_GN7V-44712 or Root_GN7V-49052 or Root_GN7V-64126

1157. Root_R_HOMOSERKIN-RXN_p
   Root_ATP + Root_HOMO-SER => Root_ADP + Root_O-PHOSPHO-L-HOMOSERINE + Root_PROTON  (compartment p)
   Genes: Root_GN7V-66533 or Root_GN7V-62296

1158. Root_R_CYSPH-RXN_p
   Root_CYS + Root_O-PHOSPHO-L-HOMOSERINE => Root_L-CYSTATHIONINE + Root_Pi  (compartment p)
   Genes: Root_GN7V-45768 or Root_GN7V-53853 or Root_GN7V-61827

1159. Root_R_THRESYN-RXN_p
   Root_O-PHOSPHO-L-HOMOSERINE + Root_WATER => Root_Pi + Root_THR  (compartment p)
   Genes: Root_GN7V-43320 or Root_GN7V-56345 or Root_GN7V-61626

1160. Root_R_IGPSYN-RXN_p
   Root_CARBOXYPHENYLAMINO-DEOXYRIBULOSE-P + Root_PROTON => Root_CARBON-DIOXIDE + Root_INDOLE-3-GLYCEROL-P + Root_WATER  (compartment p)
   Genes: Root_GN7V-47453 or Root_GN7V-63150

1161. Root_R_RXN0-2381_p
   Root_INDOLE-3-GLYCEROL-P => Root_GAP + Root_INDOLE  (compartment p)
   Genes: Root_GN7V-56753 or Root_GN7V-56577 or Root_GN7V-63395 or Root_GN7V-49636 or Root_GN7V-59000 or Root_GN7V-50066 or Root_GN7V-43081 or Root_GN7V-53307

1162. Root_R_1TRANSKETO-RXN_p
   Root_D-SEDOHEPTULOSE-7-P + Root_GAP <=> Root_RIBOSE-5P + Root_XYLULOSE-5-PHOSPHATE  (compartment p)
   Genes: Root_GN7V-52131 or Root_GN7V-41794 or Root_GN7V-57735 or Root_GN7V-49313 or Root_GN7V-54496

1163. Root_R_PRPPSYN-RXN_p
   Root_ATP + Root_RIBOSE-5P => Root_AMP + Root_PROTON + Root_PRPP  (compartment p)
   Genes: Root_GN7V-40519 or Root_GN7V-40545 or Root_GN7V-41199 or Root_GN7V-42011 or Root_GN7V-49448 or Root_GN7V-52088 or Root_GN7V-56598 or Root_GN7V-61153

1164. Root_R_L-ASCORBATE-PEROXIDASE-RXN_p
   Root_ASCORBATE + Root_HYDROGEN-PEROXIDE + Root_PROTON => Root_L-DEHYDRO-ASCORBATE + 2 Root_WATER  (compartment p)
   Genes: Root_GN7V-59729 or Root_GN7V-41364

1165. Root_R_1.8.5.1-RXN_p
   2 Root_GLUTATHIONE + Root_L-DEHYDRO-ASCORBATE => Root_ASCORBATE + Root_OXIDIZED-GLUTATHIONE + Root_PROTON  (compartment p)
   Genes: Root_GN7V-48942 or Root_GN7V-52337 or Root_GN7V-63623 or Root_GN7V-64803 or Root_GN7V-65178 or Root_GN7V-65483 or Root_GN7V-65850 or Root_GN7V-65899 or Root_GN7V-66048 or Root_GN7V-66098 or Root_GN7V-66117 or Root_GN7V-66372 or Root_GN7V-66404 or Root_GN7V-66953 or Root_GN7V-67173 or Root_GN7V-63573

1166. Root_R_RXN-3521_p
   2 Root_ASCORBATE + Root_HYDROGEN-PEROXIDE + 2 Root_PROTON => 2 Root_CPD-318 + 2 Root_WATER  (compartment p)
   Genes: Root_GN7V-64993 or Root_GN7V-66229 or Root_GN7V-66646 or Root_GN7V-66899 or Root_GN7V-67004 or Root_GN7V-41364 or Root_GN7V-41889 or Root_GN7V-44035 or Root_GN7V-46867 or Root_GN7V-51371 or Root_GN7V-51428 or Root_GN7V-51969 or Root_GN7V-53242 or Root_GN7V-56637 or Root_GN7V-57833 or Root_GN7V-59729 or Root_GN7V-61834 or Root_GN7V-63811

1167. Root_R_RXN-3522_p
   2 Root_CPD-318 + Root_NADPH => 2 Root_ASCORBATE + Root_NADP + Root_PROTON  (compartment p)
   Genes: Root_GN7V-44811 or Root_GN7V-50498

1168. Root_R_Linolenoyl-ACP-desaturase_p
   Root_Linoleoyl-ACPs + Root_OXYGEN-MOLECULE + 2 Root_PROTON + 2 Root_Reduced-ferredoxins => Root_Linolenoyl-ACPs + 2 Root_Oxidized-ferredoxins + 2 Root_WATER  (compartment p)

1169. Root_R_HISTIDPHOS-RXN_p
   Root_L-HISTIDINOL-P + Root_WATER => Root_HISTIDINOL + Root_Pi  (compartment p)
   Genes: Root_GN7V-62723 or Root_GN7V-41122

1170. Root_R_RXN-8001_p
   Root_HISTIDINOL + 2 Root_NAD + Root_WATER => Root_HIS + 2 Root_NADH + 3 Root_PROTON  (compartment p)
   Genes: Root_GN7V-64973 or Root_GN7V-42392 or Root_GN7V-55818 or Root_GN7V-61942

1171. Root_R_MALATE-DEH-RXN_p
   Root_MAL + Root_NAD <=> Root_NADH + Root_OXALACETIC_ACID + Root_PROTON  (compartment p)
   Genes: Root_GN7V-64411 or Root_GN7V-63744 or Root_GN7V-62670 or Root_GN7V-61234 or Root_GN7V-60222 or Root_GN7V-58493 or Root_GN7V-55246 or Root_GN7V-52413 or Root_GN7V-51674 or Root_GN7V-43584 or Root_GN7V-43515 or Root_GN7V-41749 or Root_GN7V-41749 or Root_GN7V-43515 or Root_GN7V-43584 or Root_GN7V-51674 or Root_GN7V-52413 or Root_GN7V-55246 or Root_GN7V-58493 or Root_GN7V-60222 or Root_GN7V-61234 or Root_GN7V-62670 or Root_GN7V-63744 or Root_GN7V-64411

1172. Root_R_PYRROLINECARBREDUCT-RXN-NAD_p
   Root_L-DELTA1-PYRROLINE_5-CARBOXYLATE + Root_NADH + 2 Root_PROTON => Root_NAD + Root_PRO  (compartment p)
   Genes: Root_GN7V-47126 or Root_GN7V-56268

1173. Root_R_1.2.1.2-RXN_p
   Root_FORMATE + Root_NAD => Root_CARBON-DIOXIDE + Root_NADH  (compartment p)
   Genes: Root_GN7V-41395 or Root_GN7V-41522 or Root_GN7V-58060

1174. Root_R_RXN-9635_p
   Root_NADH + Root_Octadec-2-enoyl-ACPs + Root_PROTON => Root_NAD + Root_Stearoyl-ACPs  (compartment p)
   Genes: Root_GN7V-46389 or Root_GN7V-45053 or Root_GN7V-40755 or Root_GN7V-51787

1175. Root_R_RXN-7903_p
   Root_OXYGEN-MOLECULE + 2 Root_PROTON + 2 Root_Reduced-ferredoxins + Root_Stearoyl-ACPs => Root_Oleoyl-ACPs + 2 Root_Oxidized-ferredoxins + 2 Root_WATER  (compartment p)

1176. Root_R_Linoleoyl-ACP-desaturase_p
   Root_OXYGEN-MOLECULE + Root_Oleoyl-ACPs + 2 Root_PROTON + 2 Root_Reduced-ferredoxins => Root_Linoleoyl-ACPs + 2 Root_Oxidized-ferredoxins + 2 Root_WATER  (compartment p)

1177. Root_R_Linoleoyl-ACP-hydrolase_p
   Root_Linoleoyl-ACPs + Root_WATER => Root_ACP + Root_LINOLEIC_ACID + Root_PROTON  (compartment p)

1178. Root_R_OROTPDECARB-RXN_p
   Root_OROTIDINE-5-PHOSPHATE + Root_PROTON => Root_CARBON-DIOXIDE + Root_UMP  (compartment p)
   Genes: Root_GN7V-65730 or Root_GN7V-47880 or Root_GN7V-50831 or Root_GN7V-51377 or Root_GN7V-57705 or Root_GN7V-59686

1179. Root_R_UMPKI-RXN_p
   Root_ATP + Root_UMP => Root_ADP + Root_UDP  (compartment p)
   Genes: Root_GN7V-54701 or Root_GN7V-57850

1180. Root_R_UDPKIN-RXN_p
   Root_ATP + Root_UDP => Root_ADP + Root_UTP  (compartment p)
   Genes: Root_GN7V-52215 or Root_GN7V-45814 or Root_GN7V-63860 or Root_GN7V-56959

1181. Root_R_PYRROLINECARBREDUCT-RXN-NADP_p
   Root_L-DELTA1-PYRROLINE_5-CARBOXYLATE + Root_NADPH + 2 Root_PROTON => Root_NADP + Root_PRO  (compartment p)
   Genes: Root_GN7V-47126 or Root_GN7V-56268

1182. Root_R_RXN-5282_p
   Root_Mg-PROTOPORPHYRIN-MONOMETHYL-ESTER + Root_NADPH + Root_OXYGEN-MOLECULE + Root_PROTON => Root_13-HYDROXY-MAGNESIUM-PROTOPORP + Root_NADP + Root_WATER  (compartment p)
   Genes: Root_GN7V-65070 or Root_GN7V-67011 or Root_GN7V-47932 or Root_GN7V-64080

1183. Root_R_RXN-5283_p
   Root_13-HYDROXY-MAGNESIUM-PROTOPORP + Root_NADPH + Root_OXYGEN-MOLECULE + Root_PROTON => Root_131-OXO-MAGNESIUM-PROTOPORPHYRIN-IX-13-M + Root_NADP + 2 Root_WATER  (compartment p)
   Genes: Root_GN7V-65070 or Root_GN7V-67011 or Root_GN7V-47932 or Root_GN7V-64080

1184. Root_R_RXN-5284_p
   Root_131-OXO-MAGNESIUM-PROTOPORPHYRIN-IX-13-M + Root_NADPH + Root_OXYGEN-MOLECULE => Root_DIVINYL-PROTOCHLOROPHYLLIDE-A + Root_NADP + 2 Root_WATER  (compartment p)
   Genes: Root_GN7V-65070 or Root_GN7V-67011 or Root_GN7V-47932 or Root_GN7V-64080

1185. Root_R_RXN1F-72_p
   Root_DIVINYL-PROTOCHLOROPHYLLIDE-A + Root_NADPH + Root_PROTON => Root_MONO-VINYL-PROTOCHLOROPHYLLIDE-A + Root_NADP  (compartment p)

1186. Root_R_RXN1F-10_p
   Root_MONO-VINYL-PROTOCHLOROPHYLLIDE-A + Root_NADPH + Root_PROTON => Root_CHLOROPHYLLIDE-A + Root_NADP  (compartment p)
   Genes: Root_GN7V-61955 or Root_GN7V-63065 or Root_GN7V-46454

1187. Root_R_RXN1F-66_p
   Root_CHLOROPHYLLIDE-A + Root_PHYTYL-PYROPHOSPHATE + Root_PROTON <=> Root_CHLOROPHYLL-A + Root_PPI  (compartment p)
   Genes: Root_GN7V-57877 or Root_GN7V-45463 or Root_GN7V-44557 or Root_GN7V-48103

1188. Root_R_OROPRIBTRANS-RXN_p
   Root_OROTIDINE-5-PHOSPHATE + Root_PPI <=> Root_OROTATE + Root_PRPP  (compartment p)
   Genes: Root_GN7V-65730 or Root_GN7V-47880 or Root_GN7V-50831 or Root_GN7V-51377 or Root_GN7V-57705 or Root_GN7V-59686

1189. Root_R_RXN-9548_p
   Root_Stearoyl-ACPs + Root_WATER => Root_ACP + Root_PROTON + Root_STEARIC_ACID  (compartment p)

1190. Root_R_RXN-9523_p
   Root_Hexanoyl-ACPs + Root_MALONYL-ACP + Root_PROTON => Root_3-Oxo-octanoyl-ACPs + Root_ACP + Root_CARBON-DIOXIDE  (compartment p)
   Genes: Root_GN7V-56671 or Root_GN7V-63542 or Root_GN7V-67204

1191. Root_R_RXN-9524_p
   Root_3-Oxo-octanoyl-ACPs + Root_NADPH + Root_PROTON => Root_3-Hydroxy-octanoyl-ACPs + Root_NADP  (compartment p)

1192. Root_R_4.2.1.59-RXN_p
   Root_3-Hydroxy-octanoyl-ACPs => Root_2-Octenoyl-ACPs + Root_WATER  (compartment p)

1193. Root_R_RXN-9659_p
   Root_2-Octenoyl-ACPs + Root_NADH + Root_PROTON => Root_NAD + Root_Octanoyl-ACPs  (compartment p)
   Genes: Root_GN7V-46389 or Root_GN7V-45053 or Root_GN7V-40755 or Root_GN7V-51787

1194. Root_R_RXN-9527_p
   Root_MALONYL-ACP + Root_Octanoyl-ACPs + Root_PROTON => Root_3-oxo-decanoyl-ACPs + Root_ACP + Root_CARBON-DIOXIDE  (compartment p)
   Genes: Root_GN7V-56671 or Root_GN7V-63542 or Root_GN7V-67204

1195. Root_R_RXN-9528_p
   Root_3-oxo-decanoyl-ACPs + Root_NADPH + Root_PROTON => Root_Beta-hydroxydecanoyl-ACPs + Root_NADP  (compartment p)

1196. Root_R_RXN-9655_p
   Root_Beta-hydroxydecanoyl-ACPs => Root_Trans-D2-decenoyl-ACPs + Root_WATER  (compartment p)

1197. Root_R_RXN-9660_p
   Root_NADH + Root_PROTON + Root_Trans-D2-decenoyl-ACPs => Root_Decanoyl-ACPs + Root_NAD  (compartment p)
   Genes: Root_GN7V-46389 or Root_GN7V-45053 or Root_GN7V-40755 or Root_GN7V-51787

1198. Root_R_RXN-9531_p
   Root_Decanoyl-ACPs + Root_MALONYL-ACP + Root_PROTON => Root_3-oxo-dodecanoyl-ACPs + Root_ACP + Root_CARBON-DIOXIDE  (compartment p)
   Genes: Root_GN7V-56671 or Root_GN7V-63542 or Root_GN7V-67204

1199. Root_R_RXN-9532_p
   Root_3-oxo-dodecanoyl-ACPs + Root_NADPH + Root_PROTON => Root_NADP + Root_R-3-hydroxydodecanoyl-ACPs  (compartment p)

1200. Root_R_RXN-9533_p
   Root_R-3-hydroxydodecanoyl-ACPs => Root_Dodec-2-enoyl-ACPs + Root_WATER  (compartment p)

1201. Root_R_RXN-9661_p
   Root_Dodec-2-enoyl-ACPs + Root_NADH + Root_PROTON => Root_Dodecanoyl-ACPs + Root_NAD  (compartment p)
   Genes: Root_GN7V-46389 or Root_GN7V-45053 or Root_GN7V-40755 or Root_GN7V-51787

1202. Root_R_RXN-9535_p
   Root_Dodecanoyl-ACPs + Root_MALONYL-ACP + Root_PROTON => Root_3-oxo-myristoyl-ACPs + Root_ACP + Root_CARBON-DIOXIDE  (compartment p)
   Genes: Root_GN7V-56671 or Root_GN7V-63542 or Root_GN7V-67204

1203. Root_R_RXN-9536_p
   Root_3-oxo-myristoyl-ACPs + Root_NADPH + Root_PROTON => Root_NADP + Root_R-3-hydroxymyristoyl-ACPs  (compartment p)

1204. Root_R_RXN-9537_p
   Root_R-3-hydroxymyristoyl-ACPs => Root_Tetradec-2-enoyl-ACPs + Root_WATER  (compartment p)

1205. Root_R_RXN-9662_p
   Root_NADH + Root_PROTON + Root_Tetradec-2-enoyl-ACPs => Root_Myristoyl-ACPs + Root_NAD  (compartment p)
   Genes: Root_GN7V-46389 or Root_GN7V-45053 or Root_GN7V-40755 or Root_GN7V-51787

1206. Root_R_RXN-9539_p
   Root_MALONYL-ACP + Root_Myristoyl-ACPs + Root_PROTON => Root_3-oxo-palmitoyl-ACPs + Root_ACP + Root_CARBON-DIOXIDE  (compartment p)
   Genes: Root_GN7V-56671 or Root_GN7V-63542 or Root_GN7V-67204

1207. Root_R_RXN-9540_p
   Root_3-oxo-palmitoyl-ACPs + Root_NADPH + Root_PROTON => Root_NADP + Root_R-3-Hydroxypalmitoyl-ACPs  (compartment p)

1208. Root_R_4.2.1.61-RXN_p
   Root_R-3-Hydroxypalmitoyl-ACPs => Root_2-Hexadecenoyl-ACPs + Root_WATER  (compartment p)

1209. Root_R_RXN-9663_p
   Root_2-Hexadecenoyl-ACPs + Root_NADH + Root_PROTON => Root_NAD + Root_Palmitoyl-ACPs  (compartment p)
   Genes: Root_GN7V-46389 or Root_GN7V-45053 or Root_GN7V-40755 or Root_GN7V-51787

1210. Root_R_RXN-9549_p
   Root_Palmitoyl-ACPs + Root_WATER => Root_ACP + Root_PALMITATE + Root_PROTON  (compartment p)
   Genes: Root_GN7V-66555

1211. Root_R_RXN-9658_p
   Root_Hex-2-enoyl-ACPs + Root_NADH + Root_PROTON => Root_Hexanoyl-ACPs + Root_NAD  (compartment p)
   Genes: Root_GN7V-46389 or Root_GN7V-45053 or Root_GN7V-40755 or Root_GN7V-51787

1212. Root_R_RXN0-1461_p
   Root_COPROPORPHYRINOGEN_III + Root_OXYGEN-MOLECULE + 2 Root_PROTON => 2 Root_CARBON-DIOXIDE + Root_PROTOPORPHYRINOGEN + 2 Root_WATER  (compartment p)
   Genes: Root_GN7V-53535

1213. Root_R_PROTOPORGENOXI-RXN_p
   3 Root_OXYGEN-MOLECULE + Root_PROTOPORPHYRINOGEN => 3 Root_HYDROGEN-PEROXIDE + Root_PROTOPORPHYRIN_IX  (compartment p)
   Genes: Root_GN7V-66107 or Root_GN7V-43672 or Root_GN7V-55416 or Root_GN7V-57197

1214. Root_R_RXN1F-20_p
   Root_ATP + Root_Mg+2 + Root_PROTOPORPHYRIN_IX + Root_WATER => Root_ADP + Root_Mg-PROTOPORPHYRIN + 3 Root_PROTON + Root_Pi  (compartment p)
   Genes: Root_GN7V-42998 or Root_GN7V-47184 or Root_GN7V-47678 or Root_GN7V-50214 or Root_GN7V-51355 or Root_GN7V-53438 or Root_GN7V-56962 or Root_GN7V-58834 or Root_GN7V-59948 or Root_GN7V-63381 or Root_GN7V-64120

1215. Root_R_RXN-Mg-PROTOPORPHYRIN-METHYLESTER-SYN_p
   Root_Mg-PROTOPORPHYRIN + Root_S-ADENOSYLMETHIONINE => Root_ADENOSYL-HOMO-CYS + Root_Mg-PROTOPORPHYRIN-MONOMETHYL-ESTER  (compartment p)
   Genes: Root_GN7V-66228 or Root_GN7V-61878 or Root_GN7V-63594

1216. Root_R_SULFATE-ADENYLYLTRANS-RXN_p
   Root_ATP + Root_PROTON + Root_SULFATE => Root_APS + Root_PPI  (compartment p)
   Genes: Root_GN7V-45513 or Root_GN7V-49196 or Root_GN7V-48687 or Root_GN7V-45934

1217. Root_R_SULFITE-REDUCTASE-FERREDOXIN-RXN_p
   8 Root_PROTON + 6 Root_Reduced-ferredoxins + Root_SO3 => Root_HS + 6 Root_Oxidized-ferredoxins + 3 Root_WATER  (compartment p)
   Genes: Root_GN7V-41969 or Root_GN7V-46385

1218. Root_R_ACSERLY-RXN_p
   Root_ACETYLSERINE + Root_HS => Root_ACET + Root_CYS + Root_PROTON  (compartment p)
   Genes: Root_GN7V-50667 or Root_GN7V-42479 or Root_GN7V-51730 or Root_GN7V-63511 or Root_GN7V-57535 or Root_GN7V-44668 or Root_GN7V-56155 or Root_GN7V-49692 or Root_GN7V-42488 or Root_GN7V-63010 or Root_GN7V-52588 or Root_GN7V-63498 or Root_GN7V-47216 or Root_GN7V-42587 or Root_GN7V-47574 or Root_GN7V-54571 or Root_GN7V-56201 or Root_GN7V-48837 or Root_GN7V-58988

1219. Root_R_UROGENDECARBOX-RXN_p
   4 Root_PROTON + Root_UROPORPHYRINOGEN-III => 4 Root_CARBON-DIOXIDE + Root_COPROPORPHYRINOGEN_III  (compartment p)
   Genes: Root_GN7V-57544 or Root_GN7V-43289 or Root_GN7V-54253 or Root_GN7V-54443

1220. Root_R_RXN0-5114_p
   Root_3-P-SERINE + Root_WATER => Root_Pi + Root_SER  (compartment p)
   Genes: Root_GN7V-61152 or Root_GN7V-64505

1221. Root_R_RXN0-2382_p
   Root_INDOLE + Root_SER => Root_TRP + Root_WATER  (compartment p)
   Genes: Root_GN7V-56753 or Root_GN7V-56577 or Root_GN7V-63395 or Root_GN7V-49636 or Root_GN7V-59000 or Root_GN7V-53307 or Root_GN7V-43081 or Root_GN7V-50066

1222. Root_R_SERINE-O-ACETTRAN-RXN_p
   Root_ACETYL-COA + Root_SER => Root_ACETYLSERINE + Root_CO-A  (compartment p)
   Genes: Root_GN7V-44308 or Root_GN7V-44907 or Root_GN7V-51161 or Root_GN7V-52357 or Root_GN7V-53129 or Root_GN7V-54891 or Root_GN7V-55149 or Root_GN7V-57443 or Root_GN7V-62125 or Root_GN7V-63283 or Root_GN7V-63617 or Root_GN7V-63880

1223. Root_R_RIB5PISOM-RXN_p
   Root_RIBOSE-5P <=> Root_RIBULOSE-5P  (compartment p)
   Genes: Root_GN7V-65029 or Root_GN7V-65221 or Root_GN7V-65586 or Root_GN7V-44832 or Root_GN7V-49691 or Root_GN7V-49897 or Root_GN7V-51962 or Root_GN7V-57111

1224. Root_R_PHOSPHORIBULOKINASE-RXN_p
   Root_ATP + Root_RIBULOSE-5P => Root_ADP + Root_D-RIBULOSE-15-P2 + Root_PROTON  (compartment p)
   Genes: Root_GN7V-45042 or Root_GN7V-46588

1225. Root_R_RIBULP3EPIM-RXN_p
   Root_RIBULOSE-5P <=> Root_XYLULOSE-5-PHOSPHATE  (compartment p)
   Genes: Root_GN7V-41309 or Root_GN7V-41776 or Root_GN7V-44965 or Root_GN7V-61836

1226. Root_R_2TRANSKETO-RXN_p
   Root_ERYTHROSE-4P + Root_XYLULOSE-5-PHOSPHATE <=> Root_FRUCTOSE-6P + Root_GAP  (compartment p)

1227. Root_R_6PFRUCTPHOS-RXN_p
   Root_ATP + Root_FRUCTOSE-6P => Root_ADP + Root_FRUCTOSE-16-DIPHOSPHATE + Root_PROTON  (compartment p)
   Genes: Root_GN7V-65207 or Root_GN7V-65792 or Root_GN7V-66059 or Root_GN7V-66538 or Root_GN7V-66593 or Root_GN7V-66703 or Root_GN7V-42242 or Root_GN7V-44356 or Root_GN7V-45920 or Root_GN7V-46025 or Root_GN7V-46497 or Root_GN7V-46717 or Root_GN7V-47824 or Root_GN7V-48632 or Root_GN7V-50393 or Root_GN7V-52061 or Root_GN7V-52451 or Root_GN7V-52576 or Root_GN7V-52637 or Root_GN7V-55844 or Root_GN7V-56956 or Root_GN7V-58595 or Root_GN7V-62507

1228. Root_R_F16ALDOLASE-RXN_p
   Root_FRUCTOSE-16-DIPHOSPHATE <=> Root_DIHYDROXY-ACETONE-PHOSPHATE + Root_GAP  (compartment p)
   Genes: Root_GN7V-64230 or Root_GN7V-58287 or Root_GN7V-51992 or Root_GN7V-61737 or Root_GN7V-51502 or Root_GN7V-56214 or Root_GN7V-58257 or Root_GN7V-50120 or Root_GN7V-55582 or Root_GN7V-48939 or Root_GN7V-48629 or Root_GN7V-52776 or Root_GN7V-44396 or Root_GN7V-52823 or Root_GN7V-40724

1229. Root_R_TRIOSEPISOMERIZATION-RXN_p
   Root_GAP <=> Root_DIHYDROXY-ACETONE-PHOSPHATE  (compartment p)
   Genes: Root_GN7V-41195 or Root_GN7V-43566 or Root_GN7V-43698 or Root_GN7V-44268 or Root_GN7V-44948 or Root_GN7V-49009

1230. Root_R_TRANSALDOL-RXN_p
   Root_D-SEDOHEPTULOSE-7-P + Root_GAP <=> Root_ERYTHROSE-4P + Root_FRUCTOSE-6P  (compartment p)
   Genes: Root_GN7V-52131 or Root_GN7V-41794 or Root_GN7V-66137 or Root_GN7V-43275 or Root_GN7V-44281 or Root_GN7V-47685 or Root_GN7V-48576 or Root_GN7V-49673 or Root_GN7V-53793 or Root_GN7V-58562 or Root_GN7V-59280 or Root_GN7V-60743 or Root_GN7V-63550 or Root_GN7V-64056

1231. Root_R_PGLUCISOM-RXN_p
   Root_GLC-6-P <=> Root_FRUCTOSE-6P  (compartment p)
   Genes: Root_GN7V-56508 or Root_GN7V-49500 or Root_GN7V-43227 or Root_GN7V-59974 or Root_GN7V-47550

1232. Root_R_SHIKIMATE-KINASE-RXN_p
   Root_ATP + Root_SHIKIMATE => Root_ADP + Root_PROTON + Root_SHIKIMATE-5P  (compartment p)
   Genes: Root_GN7V-65606 or Root_GN7V-45203 or Root_GN7V-45384 or Root_GN7V-49437 or Root_GN7V-60907 or Root_GN7V-64216

1233. Root_R_PABASYN-RXN_p
   Root_CHORISMATE + Root_GLN => Root_4-AMINO-4-DEOXYCHORISMATE + Root_GLT  (compartment p)
   Genes: Root_GN7V-48385 or Root_GN7V-50284

1234. Root_R_ADCLY-RXN_p
   Root_4-AMINO-4-DEOXYCHORISMATE => Root_P-AMINO-BENZOATE + Root_PROTON + Root_PYRUVATE  (compartment p)
   Genes: Root_GN7V-50730 or Root_GN7V-51044 or Root_GN7V-53933 or Root_GN7V-61985 or Root_GN7V-62312

1235. Root_R_RXN-9634_p
   Root_R-3-hydroxystearoyl-ACPs => Root_Octadec-2-enoyl-ACPs + Root_WATER  (compartment p)

1236. Root_R_CHORISMATEMUT-RXN_p
   Root_CHORISMATE <=> Root_PREPHENATE  (compartment p)
   Genes: Root_GN7V-45275 or Root_GN7V-45615 or Root_GN7V-46501 or Root_GN7V-48809 or Root_GN7V-52517 or Root_GN7V-54594 or Root_GN7V-55406 or Root_GN7V-58256 or Root_GN7V-63093 or Root_GN7V-64424

1237. Root_R_RXN-9520_p
   Root_R-3-hydroxyhexanoyl-ACPs => Root_Hex-2-enoyl-ACPs + Root_WATER  (compartment p)

1238. Root_R_UROGENIIISYN-RXN_p
   Root_HYDROXYMETHYLBILANE => Root_UROPORPHYRINOGEN-III + Root_WATER  (compartment p)
   Genes: Root_GN7V-57424 or Root_GN7V-58710

1239. Root_R_IPPISOM-RXN_p
   Root_DELTA3-ISOPENTENYL-PP <=> Root_CPD-4211  (compartment p)
   Genes: Root_GN7V-65186 or Root_GN7V-40787 or Root_GN7V-52738

1240. Root_R_CMPKI-RXN_p
   Root_ATP + Root_CMP => Root_ADP + Root_CDP  (compartment p)
   Genes: Root_GN7V-54701 or Root_GN7V-57850

1241. Root_R_ASPARTATEKIN-RXN_p
   Root_ATP + Root_L-ASPARTATE => Root_ADP + Root_L-BETA-ASPARTYL-P  (compartment p)
   Genes: Root_GN7V-42560 or Root_GN7V-43545 or Root_GN7V-44712 or Root_GN7V-49052 or Root_GN7V-54425 or Root_GN7V-60591 or Root_GN7V-64126

1242. Root_R_GLY3KIN-RXN_p
   Root_ATP + Root_GLYCERATE => Root_ADP + Root_G3P + Root_PROTON  (compartment p)
   Genes: Root_GN7V-41514 or Root_GN7V-45904

1243. Root_R_IMIDPHOSDEHYD-RXN_p
   Root_D-ERYTHRO-IMIDAZOLE-GLYCEROL-P => Root_IMIDAZOLE-ACETOL-P + Root_WATER  (compartment p)
   Genes: Root_GN7V-43656 or Root_GN7V-46424 or Root_GN7V-59941

1244. Root_R_CELLULOSE-SYNTHASE-UDP-FORMING-RXN_c
   Root_UDP-GLUCOSE => Root_CELLULOSE + Root_PROTON + Root_UDP  (cytosol)
   Genes: Root_GN7V-65475 or Root_GN7V-41012 or Root_GN7V-41082 or Root_GN7V-42567 or Root_GN7V-42790 or Root_GN7V-44026 or Root_GN7V-44174 or Root_GN7V-44503 or Root_GN7V-44858 or Root_GN7V-44897 or Root_GN7V-45176 or Root_GN7V-45179 or Root_GN7V-45264 or Root_GN7V-45639 or Root_GN7V-45903 or Root_GN7V-46533 or Root_GN7V-46755 or Root_GN7V-46950 or Root_GN7V-47758 or Root_GN7V-47877 or Root_GN7V-48070 or Root_GN7V-48115 or Root_GN7V-48358 or Root_GN7V-48919 or Root_GN7V-49792 or Root_GN7V-50888 or Root_GN7V-51037 or Root_GN7V-51192 or Root_GN7V-53794 or Root_GN7V-53955 or Root_GN7V-53987 or Root_GN7V-54811 or Root_GN7V-55070 or Root_GN7V-55747 or Root_GN7V-56222 or Root_GN7V-56713 or Root_GN7V-57147 or Root_GN7V-57756 or Root_GN7V-57979 or Root_GN7V-58575 or Root_GN7V-58597 or Root_GN7V-59794 or Root_GN7V-60258 or Root_GN7V-60543 or Root_GN7V-60598 or Root_GN7V-61318 or Root_GN7V-62414 or Root_GN7V-62938 or Root_GN7V-62964 or Root_GN7V-63045 or Root_GN7V-63252 or Root_GN7V-63476 or Root_GN7V-63528

1245. Root_R_DIAMINOPIMEPIM-RXN_p
   Root_LL-DIAMINOPIMELATE <=> Root_MESO-DIAMINOPIMELATE  (compartment p)
   Genes: Root_GN7V-56552 or Root_GN7V-62720

1246. Root_R_IPPISOM-RXN_c
   Root_DELTA3-ISOPENTENYL-PP <=> Root_CPD-4211  (cytosol)
   Genes: Root_GN7V-65186 or Root_GN7V-40787 or Root_GN7V-52738

1247. Root_R_PHENYLALANINE-AMMONIA-LYASE-RXN_c
   Root_PHE => Root_AMMONIUM + Root_CPD-674  (cytosol)
   Genes: Root_GN7V-43974 or Root_GN7V-44073 or Root_GN7V-49999 or Root_GN7V-53008 or Root_GN7V-55390 or Root_GN7V-61343 or Root_GN7V-63379 or Root_GN7V-63870

1248. Root_R_PHOSPHOMEVALONATE-KINASE-RXN_x
   Root_ATP + Root_CPD-499 => Root_ADP + Root_CPD-641  (compartment x)
   Genes: Root_GN7V-52565 or Root_GN7V-63151

1249. Root_R_DIPHOSPHOMEVALONTE-DECARBOXYLASE-RXN_x
   Root_ATP + Root_CPD-641 => Root_ADP + Root_CARBON-DIOXIDE + Root_DELTA3-ISOPENTENYL-PP + Root_Pi  (compartment x)
   Genes: Root_GN7V-40834 or Root_GN7V-63310

1250. Root_R_IPPISOM-RXN_x
   Root_DELTA3-ISOPENTENYL-PP <=> Root_CPD-4211  (compartment x)
   Genes: Root_GN7V-65186 or Root_GN7V-40787 or Root_GN7V-52738

1251. Root_R_PRAISOM-RXN_p
   Root_N-5-PHOSPHORIBOSYL-ANTHRANILATE <=> Root_CARBOXYPHENYLAMINO-DEOXYRIBULOSE-P  (compartment p)
   Genes: Root_GN7V-46890 or Root_GN7V-47929

1252. Root_R_RXN-14047_c
   Root_CIT => Root_THREO-DS-ISO-CITRATE  (cytosol)
   Genes: Root_GN7V-65505 or Root_GN7V-65581 or Root_GN7V-66543 or Root_GN7V-66916 or Root_GN7V-60027 or Root_GN7V-52038 or Root_GN7V-56776 or Root_GN7V-58050 or Root_GN7V-55513 or Root_GN7V-42623 or Root_GN7V-46281 or Root_GN7V-54208 or Root_GN7V-56050 or Root_GN7V-58920

1253. Root_R_RXN-14301_c
   Root_MET => Root_CPD-15056 + Root_CPD-7671 + Root_PROTON  (cytosol)
   Genes: Root_GN7V-46373 or Root_GN7V-57871 or Root_GN7V-42135 or Root_GN7V-64903 or Root_GN7V-66305

1254. Root_R_RXN-15121_c
   Root_CPD-15056 => Root_CPD-16013  (cytosol)

1255. Root_R_RXN0-6491_c
   Root_DI-H-OROTATE + Root_Ubiquinones => Root_OROTATE + Root_Ubiquinols  (cytosol)
   Genes: Root_GN7V-51930 or Root_GN7V-62675

1256. Root_R_RXNQT-4305_c
   Root_L-GAMMA-GLUTAMYLCYSTEINE => Root_5-OXOPROLINE + Root_CYS  (cytosol)

1257. Root_R_THYMIDYLATESYN-RXN_m
   Root_DUMP + Root_METHYLENE-THF => Root_DIHYDROFOLATE + Root_TMP  (mitochondrion)
   Genes: Root_GN7V-54769 or Root_GN7V-59039 or Root_GN7V-62268 or Root_GN7V-62526 or Root_G-7081

1258. Root_R_DIHYDROFOLATEREDUCT-RXN_m
   Root_DIHYDROFOLATE + Root_NADPH + Root_PROTON => Root_NADP + Root_THF  (mitochondrion)
   Genes: Root_G-7081 or Root_GN7V-65138 or Root_GN7V-66144 or Root_GN7V-67142 or Root_GN7V-62526 or Root_GN7V-59039 or Root_GN7V-54769 or Root_GN7V-62268 or Root_G-7081

1259. Root_R_ISOCITDEH-RXN_m
   Root_NADP + Root_THREO-DS-ISO-CITRATE <=> Root_2-KETOGLUTARATE + Root_CARBON-DIOXIDE + Root_NADPH  (mitochondrion)
   Genes: Root_GN7V-41191 or Root_GN7V-41964 or Root_GN7V-49349 or Root_GN7V-50896 or Root_GN7V-54368 or Root_GN7V-59138

1260. Root_R_2OXOGLUTARATEDEH-RXN_m
   Root_2-KETOGLUTARATE + Root_CO-A + Root_NAD => Root_CARBON-DIOXIDE + Root_NADH + Root_SUC-COA  (mitochondrion)

1261. Root_R_RXN0-5224_m
   Root_HCO3 + Root_PROTON <=> Root_CARBON-DIOXIDE + Root_WATER  (mitochondrion)

1262. Root_R_ACONITATEDEHYDR-RXN_m
   Root_CIT <=> Root_CIS-ACONITATE + Root_WATER  (mitochondrion)
   Genes: Root_GN7V-65505 or Root_GN7V-65581 or Root_GN7V-66543 or Root_GN7V-66916 or Root_GN7V-42623 or Root_GN7V-46281 or Root_GN7V-52038 or Root_GN7V-54208 or Root_GN7V-55513 or Root_GN7V-56050 or Root_GN7V-56776 or Root_GN7V-58050 or Root_GN7V-58920 or Root_GN7V-60027

1263. Root_R_ACONITATEHYDR-RXN_m
   Root_CIS-ACONITATE + Root_WATER => Root_THREO-DS-ISO-CITRATE  (mitochondrion)
   Genes: Root_GN7V-52038 or Root_GN7V-58050 or Root_GN7V-56776 or Root_GN7V-60027 or Root_GN7V-42623 or Root_GN7V-55513 or Root_GN7V-65505 or Root_GN7V-65581 or Root_GN7V-66543 or Root_GN7V-66916 or Root_GN7V-46281 or Root_GN7V-54208 or Root_GN7V-56050 or Root_GN7V-58920

1264. Root_R_ISOCITRATE-DEHYDROGENASE-NAD+-RXN_m
   Root_NAD + Root_THREO-DS-ISO-CITRATE => Root_2-KETOGLUTARATE + Root_CARBON-DIOXIDE + Root_NADH  (mitochondrion)
   Genes: Root_GN7V-46777 or Root_GN7V-50461 or Root_GN7V-50577 or Root_GN7V-53572 or Root_GN7V-59720 or Root_GN7V-63534

1265. Root_R_ASPAMINOTRANS-RXN_m
   Root_2-KETOGLUTARATE + Root_L-ASPARTATE <=> Root_GLT + Root_OXALACETIC_ACID  (mitochondrion)
   Genes: Root_GN7V-55492 or Root_GN7V-63780 or Root_GN7V-48344 or Root_GN7V-50509 or Root_GN7V-62172 or Root_GN7V-48800 or Root_GN7V-43846 or Root_GN7V-49869 or Root_GN7V-49377 or Root_GN7V-47897 or Root_GN7V-47759 or Root_GN7V-47635 or Root_GN7V-61625 or Root_GN7V-50050 or Root_GN7V-42854 or Root_GN7V-64674

1266. Root_R_BRANCHED-CHAINAMINOTRANSFERLEU-RXN_m
   Root_2-KETOGLUTARATE + Root_LEU <=> Root_2K-4CH3-PENTANOATE + Root_GLT  (mitochondrion)
   Genes: Root_GN7V-58225 or Root_GN7V-60402 or Root_GN7V-44799 or Root_GN7V-49177 or Root_GN7V-55037 or Root_GN7V-52377 or Root_GN7V-50553 or Root_GN7V-55183 or Root_GN7V-60034 or Root_GN7V-64082 or Root_GN7V-42853 or Root_GN7V-66781 or Root_GN7V-55135 or Root_GN7V-61045

1267. Root_R_2KETO-4METHYL-PENTANOATE-DEHYDROG-RXN_m
   Root_2K-4CH3-PENTANOATE + Root_CO-A + Root_NAD => Root_CARBON-DIOXIDE + Root_ISOVALERYL-COA + Root_NADH  (mitochondrion)
   Genes: Root_GN7V-45148 or Root_GN7V-60634 or Root_GN7V-54381 or Root_GN7V-47835 or Root_GN7V-59495 or Root_GN7V-53108

1268. Root_R_RXN0-2301_m
   Root_ETF-Oxidized + Root_ISOVALERYL-COA + Root_PROTON => Root_3-METHYL-CROTONYL-COA + Root_ETF-Reduced  (mitochondrion)
   Genes: Root_GN7V-51206 or Root_GN7V-41755

1269. Root_R_METHYLCROTONYL-COA-CARBOXYLASE-RXN_m
   Root_3-METHYL-CROTONYL-COA + Root_ATP + Root_HCO3 => Root_ADP + Root_PROTON + Root_Pi + Root_TRANS-3-METHYL-GLUTACONYL-COA  (mitochondrion)
   Genes: Root_GN7V-56179 or Root_GN7V-56544 or Root_GN7V-58981 or Root_GN7V-60185

1270. Root_R_Mitochondrial_ATP_Synthase_m
   3 Root_ADP + 3 Root_Pi + 10 Root_Pumped-PROTON => 3 Root_ATP + 7 Root_PROTON + 3 Root_WATER  (mitochondrion)

1271. Root_R_ADENYL-KIN-RXN_m
   Root_AMP + Root_ATP => 2 Root_ADP  (mitochondrion)
   Genes: Root_GN7V-66511 or Root_GN7V-42186 or Root_GN7V-42576 or Root_GN7V-43034 or Root_GN7V-43101 or Root_GN7V-43222 or Root_GN7V-45076 or Root_GN7V-46322 or Root_GN7V-46627 or Root_GN7V-47378 or Root_GN7V-47649 or Root_GN7V-47889 or Root_GN7V-56104 or Root_GN7V-58443 or Root_GN7V-58456 or Root_GN7V-60018 or Root_GN7V-62314 or Root_GN7V-63430 or Root_GN7V-63706 or Root_GN7V-64152

1272. Root_R_SUCCCOASYN-RXN_m
   Root_ATP + Root_CO-A + Root_SUC <=> Root_ADP + Root_Pi + Root_SUC-COA  (mitochondrion)
   Genes: Root_GN7V-46446 or Root_GN7V-46353 or Root_GN7V-63451 or Root_GN7V-42688 or Root_GN7V-64990 or Root_GN7V-66676

1273. Root_R_H+_PPiase_m
   Root_PPI + Root_PROTON + Root_WATER <=> 2 Root_Pi + 2 Root_Pumped-PROTON  (mitochondrion)

1274. Root_R_DIHYDROFOLATESYNTH-RXN_m
   Root_7-8-DIHYDROPTEROATE + Root_ATP + Root_GLT => Root_ADP + Root_DIHYDROFOLATE + Root_PROTON + Root_Pi  (mitochondrion)
   Genes: Root_GN7V-48616 or Root_GN7V-53851

1275. Root_R_1.10.2.2-RXN_m
   2 Root_Cytochromes-C-Oxidized + 2 Root_PROTON + Root_Ubiquinols => 2 Root_Cytochromes-C-Reduced + 4 Root_Pumped-PROTON + Root_Ubiquinones  (mitochondrion)
   Genes: Root_GN7V-62533 or Root_GN7V-58054 or Root_GN7V-56641 or Root_GN7V-50242 or Root_GN7V-58854 or Root_GN7V-58656 or Root_GN7V-65609

1276. Root_R_CYTOCHROME-C-OXIDASE-RXN_m
   4 Root_Cytochromes-C-Reduced + Root_OXYGEN-MOLECULE + 8 Root_PROTON => 4 Root_Cytochromes-C-Oxidized + 4 Root_Pumped-PROTON + 2 Root_WATER  (mitochondrion)
   Genes: Root_GN7V-64745 or Root_GN7V-64942 or Root_GN7V-65492 or Root_GN7V-66112 or Root_GN7V-66335 or Root_GN7V-66408 or Root_GN7V-67132 or Root_GN7V-40494 or Root_GN7V-43583 or Root_GN7V-44134 or Root_GN7V-48949 or Root_GN7V-52361 or Root_GN7V-55853 or Root_GN7V-57584 or Root_GN7V-58965 or Root_GN7V-61741

1277. Root_R_GALACTONOLACTONE-DEHYDROGENASE-RXN_m
   Root_CPD-330 + 2 Root_Cytochromes-C-Oxidized => Root_ASCORBATE + 2 Root_Cytochromes-C-Reduced + 3 Root_PROTON  (mitochondrion)
   Genes: Root_GN7V-51519 or Root_GN7V-60364

1278. Root_R_GLUTARYL-COA-DEHYDROG-RXN_m
   Root_FAD + Root_GLUTARYL-COA + Root_PROTON => Root_FADH2 + Root_GLUTACONYL-COA  (mitochondrion)

1279. Root_R_FAD_reg_m
   Root_FADH2 + Root_Ubiquinones => Root_FAD + Root_PROTON + Root_Ubiquinols  (mitochondrion)

1280. Root_R_MALATE-DEH-RXN_m
   Root_MAL + Root_NAD <=> Root_NADH + Root_OXALACETIC_ACID + Root_PROTON  (mitochondrion)
   Genes: Root_GN7V-64411 or Root_GN7V-63744 or Root_GN7V-62670 or Root_GN7V-61234 or Root_GN7V-60222 or Root_GN7V-58493 or Root_GN7V-55246 or Root_GN7V-52413 or Root_GN7V-51674 or Root_GN7V-43584 or Root_GN7V-43515 or Root_GN7V-41749 or Root_GN7V-41749 or Root_GN7V-43515 or Root_GN7V-43584 or Root_GN7V-51674 or Root_GN7V-52413 or Root_GN7V-55246 or Root_GN7V-58493 or Root_GN7V-60222 or Root_GN7V-61234 or Root_GN7V-62670 or Root_GN7V-63744 or Root_GN7V-64411

1281. Root_R_NADH-DEHYDROG-A-RXN_m
   Root_NADH + 5 Root_PROTON + Root_Ubiquinones => Root_NAD + 4 Root_Pumped-PROTON + Root_Ubiquinols  (mitochondrion)
   Genes: Root_GN7V-61469 or Root_GN7V-43324 or Root_GN7V-51945 or Root_GN7V-53195 or Root_GN7V-51519 or Root_GN7V-60364 or Root_GN7V-64605 or Root_GN7V-64651 or Root_GN7V-64700 or Root_GN7V-64736 or Root_GN7V-64766 or Root_GN7V-64956 or Root_GN7V-65924 or Root_GN7V-66134 or Root_GN7V-66148 or Root_GN7V-66244 or Root_GN7V-66433 or Root_GN7V-66604 or Root_GN7V-66760 or Root_GN7V-66990 or Root_GN7V-67019 or Root_GN7V-67251 or Root_GN7V-41811 or Root_GN7V-41976 or Root_GN7V-42149 or Root_GN7V-42166 or Root_GN7V-42450 or Root_GN7V-42641 or Root_GN7V-42824 or Root_GN7V-42862 or Root_GN7V-43091 or Root_GN7V-43140 or Root_GN7V-44101 or Root_GN7V-44337 or Root_GN7V-44580 or Root_GN7V-44741 or Root_GN7V-44991 or Root_GN7V-45258 or Root_GN7V-45525 or Root_GN7V-45899 or Root_GN7V-46053 or Root_GN7V-46084 or Root_GN7V-46600 or Root_GN7V-47457 or Root_GN7V-47583 or Root_GN7V-48293 or Root_GN7V-48671 or Root_GN7V-50341 or Root_GN7V-51214 or Root_GN7V-51373 or Root_GN7V-52547 or Root_GN7V-52715 or Root_GN7V-52918 or Root_GN7V-53909 or Root_GN7V-53974 or Root_GN7V-54144 or Root_GN7V-55921 or Root_GN7V-56269 or Root_GN7V-56512 or Root_GN7V-56885 or Root_GN7V-57916 or Root_GN7V-57946 or Root_GN7V-58072 or Root_GN7V-58407 or Root_GN7V-58677 or Root_GN7V-59238 or Root_GN7V-59241 or Root_GN7V-60934 or Root_GN7V-60939 or Root_GN7V-60949 or Root_GN7V-61421 or Root_GN7V-62106 or Root_GN7V-62157 or Root_GN7V-62370 or Root_GN7V-62485 or Root_GN7V-62486 or Root_GN7V-62658 or Root_GN7V-62792 or Root_GN7V-63210 or Root_GN7V-63566 or Root_GN7V-63732 or Root_GN7V-63803 or Root_GN7V-64124 or Root_GN7V-64210

1282. Root_R_2-KETO-ADIPATE-DEHYDROG-RXN_m
   Root_2K-ADIPATE + Root_CO-A + Root_NAD => Root_CARBON-DIOXIDE + Root_GLUTARYL-COA + Root_NADH  (mitochondrion)

1283. Root_R_RXN0-5330-(NAD)_m
   Root_NADH + Root_PROTON + Root_Ubiquinones => Root_NAD + Root_Ubiquinols  (mitochondrion)
   Genes: Root_GN7V-58428 or Root_GN7V-45650 or Root_GN7V-63423 or Root_GN7V-44520 or Root_GN7V-62194 or Root_GN7V-62049 or Root_GN7V-43963 or Root_GN7V-43845 or Root_GN7V-55833 or Root_GN7V-61933 or Root_GN7V-42805 or Root_GN7V-41653 or Root_GN7V-47605 or Root_GN7V-53288 or Root_GN7V-64914 or Root_GN7V-64985 or Root_GN7V-65231 or Root_GN7V-65255 or Root_GN7V-65277 or Root_GN7V-65322 or Root_GN7V-65435 or Root_GN7V-65471 or Root_GN7V-66053 or Root_GN7V-66880

1284. Root_R_GLUTAMATE-DEHYDROGENASE-RXN_m
   Root_GLT + Root_NAD + Root_WATER => Root_2-KETOGLUTARATE + Root_AMMONIUM + Root_NADH + Root_PROTON  (mitochondrion)
   Genes: Root_GN7V-53809 or Root_GN7V-45912 or Root_GN7V-63547 or Root_GN7V-50276 or Root_GN7V-42302 or Root_GN7V-61333 or Root_GN7V-43745 or Root_GN7V-63988

1285. Root_R_GABATRANSAM-RXN_m
   Root_2-KETOGLUTARATE + Root_4-AMINO-BUTYRATE => Root_GLT + Root_SUCC-S-ALD  (mitochondrion)
   Genes: Root_GN7V-44898 or Root_GN7V-43999 or Root_GN7V-42516

1286. Root_R_GLUTAMINESYN-RXN_m
   Root_AMMONIUM + Root_ATP + Root_GLT => Root_ADP + Root_GLN + Root_PROTON + Root_Pi  (mitochondrion)
   Genes: Root_GN7V-47920 or Root_GN7V-50185 or Root_GN7V-50283 or Root_GN7V-53236 or Root_GN7V-55666 or Root_GN7V-56667 or Root_GN7V-56833 or Root_GN7V-56947 or Root_GN7V-57534 or Root_GN7V-60144 or Root_GN7V-61211 or Root_GN7V-61885 or Root_GN7V-63540 or Root_GN7V-63589

1287. Root_R_RXN0-1134_m
   Root_Enzyme-N6-lipoyl-L-lysine + Root_PROTON + Root_PYRUVATE => Root_CARBON-DIOXIDE + Root_Enzyme-N6-S-acetyldihydrolipoyl-L-lysine  (mitochondrion)
   Genes: Root_GN7V-66878 or Root_GN7V-40604 or Root_GN7V-41167 or Root_GN7V-42546 or Root_GN7V-42893 or Root_GN7V-43790 or Root_GN7V-47748 or Root_GN7V-53347 or Root_GN7V-55230 or Root_GN7V-58083 or Root_GN7V-60183 or Root_GN7V-60989 or Root_GN7V-61290 or Root_GN7V-61487 or Root_GN7V-62290 or Root_GN7V-63345 or Root_GN7V-63509

1288. Root_R_RXN0-1133_m
   Root_CO-A + Root_Enzyme-N6-S-acetyldihydrolipoyl-L-lysine => Root_ACETYL-COA + Root_Enzyme-N6-dihydrolipoyl-L-lysine  (mitochondrion)
   Genes: Root_GN7V-60478 or Root_GN7V-57659 or Root_GN7V-63380 or Root_GN7V-62858 or Root_GN7V-56825 or Root_GN7V-54436 or Root_GN7V-41574 or Root_GN7V-47075

1289. Root_R_ACETYL-COA-ACETYLTRANSFER-RXN_m
   2 Root_ACETYL-COA <=> Root_ACETOACETYL-COA + Root_CO-A  (mitochondrion)
   Genes: Root_GN7V-51440 or Root_GN7V-48250 or Root_GN7V-47291 or Root_GN7V-40728

1290. Root_R_ACTCOA_m
   Root_3-KETOBUTYRATE + Root_ACETYL-COA <=> Root_ACETOACETYL-COA + Root_ACET  (mitochondrion)

1291. Root_R_CITSYN-RXN_m
   Root_ACETYL-COA + Root_OXALACETIC_ACID + Root_WATER => Root_CIT + Root_CO-A + Root_PROTON  (mitochondrion)
   Genes: Root_GN7V-42225 or Root_GN7V-43588 or Root_GN7V-44230 or Root_GN7V-52388 or Root_GN7V-58812 or Root_GN7V-61844

1292. Root_R_RXN0-5330-(NADP)_m
   Root_NADPH + Root_PROTON + Root_Ubiquinones => Root_NADP + Root_Ubiquinols  (mitochondrion)
   Genes: Root_GN7V-58428 or Root_GN7V-45650 or Root_GN7V-63423 or Root_GN7V-44520 or Root_GN7V-62194 or Root_GN7V-62049 or Root_GN7V-43963 or Root_GN7V-43845 or Root_GN7V-55833 or Root_GN7V-61933 or Root_GN7V-42805 or Root_GN7V-41653 or Root_GN7V-47605 or Root_GN7V-53288 or Root_GN7V-64914 or Root_GN7V-64985 or Root_GN7V-65231 or Root_GN7V-65255 or Root_GN7V-65277 or Root_GN7V-65322 or Root_GN7V-65435 or Root_GN7V-65471 or Root_GN7V-66053 or Root_GN7V-66880